Pyrimidine synthesis in Clostridium botulinum NCTC 2916
Subsystem of AGORA2 Clostridium botulinum NCTC 2916, a genome-scale metabolic model of Clostridium botulinum NCTC 2916, version 2.01. It holds 23 reactions and 38 genes.

reaction | equation | compartment | EC | gene rule | PMID
CBPS: Carbamoyl-Phosphate Synthase (Glutamine-Hydrolysing) | 2 ATP + L-glutamine + H2O + Bicarbonate -> 2 ADP + Carbamoyl phosphate + L-glutamate + 2 H+ + phosphate | cytosol | 6.3.5.5 | CBN_RS14695 and CBN_RS14700 | -
ASPCT: aspartate carbamoyltransferase | L-aspartate + Carbamoyl phosphate -> N-Carbamoyl-L-aspartate + H+ + phosphate | cytosol | 2.1.3.2 | (CBN_RS08365 or WP_003357279.1) or CBN_RS08370 | -
DHORTS: Dihydroorotase | (S)-dihydroorotate + H2O <-> N-Carbamoyl-L-aspartate + H+ | cytosol | 3.5.2.3 | WP_003357315.1 or CBN_RS03935 or CBN_RS08375 | -
CTPS2: CTP Synthase (Glutamine) | ATP + L-glutamine + H2O + UTP -> ADP + CTP + L-glutamate + 2 H+ + phosphate | cytosol | 6.3.4.2 | CBN_RS00345 or (CBN_RS17070 or WP_003359277.1) | -
DHORD2: dihydoorotic acid dehydrogenase (quinone8) | (S)-dihydroorotate + Ubiquinone-8 -> Orotate + Ubiquinol-8 | cytosol | 1.3.5.2 | (CBN_RS08390 and (WP_003357616.1 or CBN_RS08385)) or (WP_003357003.1 or WP_003359121.1 or WP_003358576.1 or WP_003357481.1) | -
OROTPT: Orotidine-5-phosphate pyrophosphate phosphoribosyltransferase | Orotate + 5-Phospho-alpha-D-ribose 1-diphosphate -> Orotidine 5-phosphate + Diphosphate | cytosol | 2.4.2.10 | (WP_003357422.1 or CBN_RS08395) or (WP_003358110.1 or WP_003357998.1 or CBN_RS09540 or CBN_RS09370) | -
OMPDC: Orotidine-5-Phosphate Decarboxylase | H+ + Orotidine 5-phosphate -> CO2 + UMP | cytosol | 4.1.1.23 | CBN_RS08380 or WP_003357271.1 | -
DHORD5: dihydroorotic acid (menaquinone-8) | (S)-dihydroorotate + Menaquinone 8 -> Menaquinol 8 + Orotate | cytosol | 1.3.5.2 | ((CBN_RS08385 or WP_003357616.1) and CBN_RS08390) or (WP_003357003.1 or WP_003357481.1 or WP_003358576.1 or WP_003359121.1) | -
URIK1: Uridine Kinase (ATP:Uridine) | ATP + Uridine -> ADP + H+ + UMP | cytosol | 2.7.1.213, 2.7.1.48 | CBN_RS15375 or (WP_033046698.1 or CBN_RS00690 or WP_004440294.1) | -
URIK10: cytidine kinase (dCTP:Cytidine) | Cytidine + dCTP -> CMP + dCDP + H+ | cytosol | 2.7.1.48 | CBN_RS15375 | -
URIK11: cytidine kinase (dUTP:Cytidine) | Cytidine + dUTP -> CMP + dUDP + H+ | cytosol | 2.7.1.48 | CBN_RS15375 | -
URIK12: cytidine kinase (dATP:Cytidine) | Cytidine + dATP -> CMP + dADP + H+ | cytosol | 2.7.1.48 | CBN_RS15375 | -
URIK13: cytidine kinase (dGTP:Cytidine) | Cytidine + dGTP -> CMP + dGDP + H+ | cytosol | 2.7.1.48 | CBN_RS15375 | -
URIK14: cytidine kinase (dTTP:Cytidine) | Cytidine + dTTP -> CMP + dTDP + H+ | cytosol | 2.7.1.48 | CBN_RS15375 | -
URIK2: uridine kinase (GTP:Uridine) | GTP + Uridine -> GDP + H+ + UMP | cytosol | 2.7.1.48 | CBN_RS15375 or (CBN_RS00690 or WP_004440294.1 or WP_033046698.1) | -
URIK3: uridine kinase (ITP:Uridine) | ITP(3-) + Uridine -> H+ + IDP(3-) + UMP | cytosol | 2.7.1.48 | CBN_RS15375 or (WP_004440294.1 or CBN_RS00690 or WP_033046698.1) | -
URIK4: uridine kinase (UTP:Uridine) | Uridine + UTP -> H+ + UDP + UMP | cytosol | 2.7.1.48 | CBN_RS15375 | -
URIK5: uridine kinase (dCTP:Uridine) | dCTP + Uridine -> dCDP + H+ + UMP | cytosol | 2.7.1.48 | CBN_RS15375 | -
URIK6: uridine kinase (dUTP:Uridine) | dUTP + Uridine -> dUDP + H+ + UMP | cytosol | 2.7.1.48 | CBN_RS15375 | -
URIK7: uridine kinase (dATP:Uridine) | dATP + Uridine -> dADP + H+ + UMP | cytosol | 2.7.1.48 | CBN_RS15375 | -
URIK8: uridine kinase (dGTP:Uridine) | dGTP + Uridine -> dGDP + H+ + UMP | cytosol | 2.7.1.48 | CBN_RS15375 | -
URIK9: uridine kinase (dTTP:Uridine) | dTTP + Uridine -> dTDP + H+ + UMP | cytosol | 2.7.1.48 | CBN_RS15375 | -
YUMPS: yUMP synthetase | alpha-D-Ribose 5-phosphate + uracil <-> H2O + Pseudouridine 5-phosphate | cytosol | 4.2.1.70 | ((CBN_RS07090 or CBN_RS15105) and CBN_RS16110) or (CBN_RS13365 and CBN_RS08105 and unknown gene and CBN_RS13155 and unknown gene and (CBN_RS14545 or WP_003359040.1)) | -